Phenylalanine, tyrosine and tryptophan biosynthesis in an organism or community that the file does not name
Subsystem of Model Exported from COBRA Toolbox (emilpaulitz/PCM), a genome-scale metabolic model of an organism or community that the file does not name. It holds 15 reactions and 26 genes.

reaction | equation | compartment | EC | gene rule | PMID
L-arogenate:NADP+ oxidoreductase | NADP+ + Arogenate → NADPH + CO2, carbon dioxide + L-Tyrosine | chloroplast | 1.3.1.78 | LOC108955710 | -
prephenate hydro-lyase (decarboxylating; phenylpyruvate-forming) | H+, proton + Prephenate ⇌ H2O, water + CO2, carbon dioxide + Phenylpyruvate | chloroplast | 4.2.1.91, 4.2.1.51 | LOC104421260 or LOC104421693 or LOC104434014 | -
chorismate pyruvate-lyase (amino-accepting; anthranilate-forming) | Ammonia + Chorismate ⇌ H2O, water + Pyruvate + H+, proton + Anthranilate | chloroplast | 4.1.3.27 | LOC104439408 or LOC104454387 | -
(1S,2R)-1-C-(indol-3-yl)glycerol 3-phosphate D-glyceraldehyde-3-phosphate-lyase | Indoleglycerol phosphate ⇌ 2 H+, proton + Glyceraldehyde 3-phosphate + Indole | chloroplast | 4.2.1.20, 4.1.2.8 | (At3g54640 and At4g27070) or (At3g54640 and At5g54810) | -
N-(5-Phospho-beta-D-ribosyl)anthranilate ketol-isomerase | 3 H+, proton + N-(5-Phospho-D-ribosyl)anthranilate → 1-(2-Carboxyphenylamino)-1-deoxy-D-ribulose 5-phosphate | chloroplast | 5.3.1.24 | - | -
1-(2-Carboxyphenylamino)-1-deoxy-D-ribulose-5-phosphate carboxy-lyase(cyclizing) | 1-(2-Carboxyphenylamino)-1-deoxy-D-ribulose 5-phosphate → H2O, water + CO2, carbon dioxide + Indoleglycerol phosphate | chloroplast | 4.1.1.48 | - | -
L-serine hydro-lyase [adding 1-C-(indol-3-yl)glycerol 3-phosphate; L-tryptophan and glyceraldehyde-3-phosphate-forming] | Serine + Indoleglycerol phosphate → H2O, water + L-Tryptophan + 2 H+, proton + Glyceraldehyde 3-phosphate | chloroplast | 4.2.1.20 | (At3g54640 and At4g27070) or (At3g54640 and At5g54810) | -
AGN dehydratase | H+, proton + Arogenate → H2O, water + CO2, carbon dioxide + Phenylalanine | chloroplast | 4.2.1.91 | LOC104421260 or LOC104421693 or LOC104434014 | -
L-Phenylalanine:2-oxoglutarate aminotransferase | alpha-Ketoglutarate, 2-Oxoglutarate + Phenylalanine ⇌ Glutamate + Phenylpyruvate | chloroplast | 2.6.1.1, 2.6.1.9 | LOC104437629 or LOC104437632 or LOC104453292 or lcl_NC_052614.1_prot_XP_010048915.2_3072 or lcl_NC_052614.1_prot_XP_039164982.1_3076 or lcl_NC_052614.1_prot_XP_039164994.1_3073 or lcl_NC_052614.1_prot_XP_039164995.1_3074 | -
L-arogenate hydro-lyase (decarboxylating; L-phenylalanine-forming) | H+, proton + Arogenate → H2O, water + CO2, carbon dioxide + Phenylalanine | chloroplast | 4.2.1.51, 4.2.1.91 | LOC104421260 or LOC104421693 or LOC104434014 | -
L-serine hydro-lyase (adding indole; L-tryptophan-forming) | Serine + Indole → H2O, water + L-Tryptophan | chloroplast | 4.2.1.20 | (At3g54640 and At4g27070) or (At3g54640 and At5g54810) | -
N-(5-Phospho-D-ribosyl)anthranilate:pyrophosphate phosphoribosyl-transferase | Diphosphate, Pyrophosphate + N-(5-Phospho-D-ribosyl)anthranilate ⇌ Anthranilate + 5-Phosphoribosyl 1-pyrophosphate | chloroplast | 2.4.2.18 | LOC104418032 | -
Chorismate pyruvate-lyase (amino-accepting) | Glutamine + Chorismate → Pyruvate + Glutamate + H+, proton + Anthranilate | chloroplast | 4.1.3.27 | (At1g24807 and At2g29690 and At3g55870 and At5g57890) or ((lcl_NC_052612.1_prot_XP_010051037.2_217 or lcl_NC_052612.1_prot_XP_010051602.2_218) and At2g29690 and At3g55870 and At5g57890) or (At1g25220 and At2g29690 and At3g55870 and At5g57890) or (At1g24807 and At2g29690 and At5g05730 and At5g57890) or ((lcl_NC_052612.1_prot_XP_010051037.2_217 or lcl_NC_052612.1_prot_XP_010051602.2_218) and At2g29690 and At5g05730 and At5g57890) or (At1g25220 and At2g29690 and At5g05730 and At5g57890) | -
Chorismate pyruvatemutase | Chorismate ⇌ Prephenate | chloroplast | 5.4.99.5 | LOC104419402 | -
L-arogenate:2-oxoglutarate aminotransferase | Oxaloacetate + Arogenate ⇌ Aspartate + Prephenate | chloroplast | 2.6.1.57, 2.6.1.78 | - | -

Genes: At3g54640, At4g27070, At5g54810, LOC104437629, LOC104437632, LOC104453292, lcl_NC_052614.1_prot_XP_010048915.2_3072, lcl_NC_052614.1_prot_XP_039164982.1_3076, lcl_NC_052614.1_prot_XP_039164994.1_3073, lcl_NC_052614.1_prot_XP_039164995.1_3074, LOC108955710, LOC104439408, LOC104454387, At1g24807, At2g29690, At3g55870, At5g57890, lcl_NC_052612.1_prot_XP_010051037.2_217, lcl_NC_052612.1_prot_XP_010051602.2_218, At1g25220, At5g05730, LOC104418032, LOC104421260, LOC104421693, LOC104434014, LOC104419402